33039.31 (emmamglass/ProbioticsAndWomensHealth): Drug metabolism - cytochrome P450
Organism: Mediterraneibacter torques
3 reactions and 1 gene.
The model file names no subsystems; reactions are grouped by the subsystem or pathway that their identifiers have in BiGG, VMH, KEGG or MetaCyc, so a group may be only a fragment of its pathway.
Gene identifiers with a prefix, such as bfr:BF1290, appear to be sequence matches in KEGG and can belong to other species.

1. 2-phenyl-1,3-propanediol monocarbamate:NAD+ oxidoreductase, EC 1.1.1.1
   2-Phenyl-1,3-propanediol monocarbamate + NAD <-> 3-Carbamoyl-2-phenylpropionaldehyde + NADH + H+  (cytosol)
   Genes: bfr:BF1290

2. 4-hydroxy-5-phenyltetrahydro-1,3-oxazin-2-one:NAD+ oxidoreductase, EC 1.1.1.1
   4-Hydroxy-5-phenyltetrahydro-1,3-oxazin-2-one + NAD -> 5-Phenyl-1,3-oxazinane-2,4-dione + NADH + H+  (cytosol)
   Genes: bfr:BF1290

3. alcophosphamide:NAD+ oxidoreductase, EC 1.1.1.1
   Aldophosphamide + NADH + H+ <-> Alcophosphamide + NAD  (cytosol)
   Genes: bfr:BF1290